Terpenoid backbone biosynthesis in Salmonella enterica subsp enterica serovar Enteritidis str CDC 2010K 1882
Subsystem of AGORA2 Salmonella enterica subsp enterica serovar Enteritidis str CDC 2010K 1882, a genome-scale metabolic model of Salmonella enterica subsp enterica serovar Enteritidis str CDC 2010K 1882, version 2.01. It holds 15 reactions and 9 genes.

1. 1-deoxy-D-xylulose 5-phosphate synthase, EC 4.1.3.37
   Glyceraldehyde 3-phosphate + H+ + Pyruvate => CO2 + 1-deoxy-D-xylulose 5-phosphate  (cytosol)
   Genes: 882872.3.3631.peg

2. 1-deoxy-D-xylulose reductoisomerase, reversible, EC 1.1.1.267
   1-deoxy-D-xylulose 5-phosphate + H+ + NADPH <=> 2-C-methyl-D-erythritol 4-phosphate + NADP+  (cytosol)
   Genes: SEEE1882_RS27575

3. 2-C-methyl-D-erythritol 4-phosphate cytidylyltransferase, EC 2.7.7.60
   2-C-methyl-D-erythritol 4-phosphate + CTP + H+ => 4-(cytidine 5-diphospho)-2-C-methyl-D-erythritol + Diphosphate  (cytosol)
   Genes: SEEE1882_RS31180

4. 4-(cytidine 5-diphospho)-2-C-methyl-D-erythritol kinase, EC 2.7.1.148
   4-(cytidine 5-diphospho)-2-C-methyl-D-erythritol + ATP => 2-phospho-4-(cytidine 5-diphospho)-2-C-methyl-D-erythritol + ADP + H+  (cytosol)
   Genes: SEEE1882_RS43720

5. 2-C-methyl-D-erythritol 2,4-cyclodiphosphate synthase, EC 4.6.1.12
   2-phospho-4-(cytidine 5-diphospho)-2-C-methyl-D-erythritol => 2-C-methyl-D-erythritol 2,4-cyclodiphosphate + CMP  (cytosol)
   Genes: SEEE1882_RS31185

6. 2C-methyl-D-erythritol 2,4 cyclodiphosphate dehydratase, EC 1.17.7.1
   2-C-methyl-D-erythritol 2,4-cyclodiphosphate + NADH => 1-hydroxy-2-methyl-2-(E)-butenyl 4-diphosphate + H2O + NAD+  (cytosol)
   Genes: SEEE1882_RS43180

7. 1-hydroxy-2-methyl-2-(E)-butenyl 4-diphosphate reductase (dmpp), EC 1.17.1.2
   1-hydroxy-2-methyl-2-(E)-butenyl 4-diphosphate + H+ + NADH => Dimethylallyl diphosphate + H2O + NAD+  (cytosol)
   Genes: SEEE1882_RS25450

8. 4-hydroxy-3-methylbut-2-enyl diphosphate reductase (NADP), reversible, EC 1.17.1.2
   1-hydroxy-2-methyl-2-(E)-butenyl 4-diphosphate + H+ + NADPH <=> Dimethylallyl diphosphate + H2O + NADP+  (cytosol)
   Genes: SEEE1882_RS25450

9. 1-hydroxy-2-methyl-2-(E)-butenyl 4-diphosphate reductase (ipdp), EC 1.17.1.2
   1-hydroxy-2-methyl-2-(E)-butenyl 4-diphosphate + H+ + NADH => H2O + Isopentenyl diphosphate + NAD+  (cytosol)
   Genes: SEEE1882_RS25450

10. geranylgeranyltranstransferase, EC 2.5.1.81
   2-trans,6-trans,10-trans-geranylgeranyl diphosphate(3-) + Isopentenyl diphosphate => all-trans-Pentaprenyl diphosphate + Diphosphate  (cytosol)
   Genes: SEEE1882_RS29305

11. trans-pentaprenyltranstransferase, EC 2.5.1.90
   Isopentenyl diphosphate + all-trans-Pentaprenyl diphosphate => all-trans-Hexaprenyl diphosphate + Diphosphate  (cytosol)
   Genes: SEEE1882_RS29305

12. trans-hexaprenyltranstransferase, EC 2.5.1.30
   all-trans-Hexaprenyl diphosphate + Isopentenyl diphosphate => all-trans-Heptaprenyl diphosphate + Diphosphate  (cytosol)
   Genes: SEEE1882_RS29305

13. all-trans-Heptaprenyltransferase, EC 2.5.1.90
   all-trans-Heptaprenyl diphosphate + Isopentenyl diphosphate => all-trans-Octaprenyl diphosphate + Diphosphate  (cytosol)
   Genes: SEEE1882_RS29305

14. isopentenyl-diphosphateNAD(P)+ oxidoreductase, EC 1.17.1.2
   1-hydroxy-2-methyl-2-(E)-butenyl 4-diphosphate + H+ + NADPH => H2O + Isopentenyl diphosphate + NADP+  (cytosol)
   Genes: SEEE1882_RS25450

15. solanesyl-diphosphate:4-hydroxybenzoate nonaprenyltransferase
   4-hydroxybenzoate + all-trans-Nonaprenyl diphosphate; solanesyl diphosphate <=> Nonaprenyl-4-hydroxybenzoate + Diphosphate  (cytosol)
   Genes: SEEE1882_RS28895